AA5 (Toepfer-Lab/C7-maize-syncom): Transport, ABC system
Organism: an organism or community that the file does not name
3 reactions and 3 genes.
The model file names no subsystems; reactions are grouped by the subsystem or pathway that their identifiers have in BiGG, VMH, KEGG or MetaCyc, so a group may be only a fragment of its pathway.

1. GABA transport via ABC system  periplasm
   4-Aminobutanoate [periplasm] + ATP [cytosol] + H2O [cytosol] -> 4-Aminobutanoate [cytosol] + ADP [cytosol] + H+ [cytosol] + Phosphate [cytosol]
   Genes: WP_079242817.1

2. L ectoine transport via ABC system  periplasm
   ATP [cytosol] + L Ectoine [periplasm] + H2O [cytosol] -> ADP [cytosol] + L Ectoine [cytosol] + H+ [cytosol] + Phosphate [cytosol]

3. Siroheme transport via ABC system  periplasm to cytosol
   ATP [cytosol] + H2O [cytosol] + Siroheme [periplasm] -> ADP [cytosol] + H+ [cytosol] + Phosphate [cytosol] + Siroheme [cytosol]
   Genes: WP_079241085.1 and WP_079241086.1